Cardiolipin Biosynthesis CL(16:0/16:0/i-16:0/i-22:0) (SMP0664047)

Organism: Rattus norvegicus
Category: Metabolite Pathway / Metabolic
Propagated by homology from SMP0223532

Summary:
Cardiolipin (CL) is an important component of the inner mitochondrial membrane where it constitutes about 20% of the total lipid composition. It is essential for the optimal function of numerous enzymes that are involved in mitochondrial energy metabolism (Wikipedia). Cardiolipin biosynthesis occurs mainly in the mitochondria, but there also exists an alternative synthesis route for CDP-diacylglycerol that takes place in the endoplasmic reticulum. This second route may supplement this pathway. All membrane-localized enzymes are coloured dark green in the image. First, dihydroxyacetone phosphate (or glycerone phosphate) from glycolysis is used by the cytosolic enzyme glycerol-3-phosphate dehydrogenase [NAD(+)] to synthesize sn-glycerol 3-phosphate. Second, the mitochondrial outer membrane enzyme glycerol-3-phosphate acyltransferase esterifies an acyl-group to the sn-1 position of sn-glycerol 3-phosphate to form 1-acyl-sn-glycerol 3-phosphate (lysophosphatidic acid or LPA). Third, the enzyme 1-acyl-sn-glycerol-3-phosphate acyltransferase converts LPA into phosphatidic acid (PA or 1,2-diacyl-sn-glycerol 3-phosphate) by esterifying an acyl-group to the sn-2 position of the glycerol backbone. PA is then transferred to the inner mitochondrial membrane to continue cardiolipin synthesis. Fourth, magnesium-dependent phosphatidate cytidylyltransferase catalyzes the conversion of PA into CDP-diacylglycerol. Fifth, CDP-diacylglycerol--glycerol-3-phosphate 3-phosphatidyltransferase synthesizes phosphatidylglycerophosphate (PGP). Sixth, phosphatidylglycerophosphatase and protein-tyrosine phosphatase dephosphorylates PGP to form phosphatidylglycerol (PG). Last, cardiolipin synthase catalyzes the synthesis of cardiolipin by transferring a phosphatidyl group from a second CDP-diacylglycerol to PG. It requires a divalent metal cation cofactor.

References:
PMID 15057822, PMID 22673903, PMID 15489334, PMID 15632090